One subsystem of Lactobacillus_coryniformis_subsp_coryniformis_CECT_5711 (opencobra/cobratoolbox), a genome-scale metabolic model of Loigolactobacillus coryniformis: 66 reactions and 36 genes.

- 2 proton + CMP + Plasmenylethanolamine ⇌ CDP-ethanolamine(1-) + 1-Alkenyl-2-acylglycerol in the cytosol. R07384, encoded by g.25201.CDS.106.
- N-Acetyl-beta-D-mannosaminyl-1,4-N-acetyl-D- glucosaminyldiphosphoundecaprenol + 45 CDPglycerol ⇌ 45 proton + Prenol-45n teichoic acid + 45 CMP in the cytosol. CDP-glycerol polyglycerophosphate glycerophosphotransferase, encoded by unknown gene.
- 45 ATP + 45 D-alanine + Prenol-45n teichoic acid → 45 Water + 45 AMP + 45 Diphosphate + Prenol-45n teichoic acid-alanine substituted in the cytosol. D-alanine-polyphosphoribitol ligase, encoded by (g.25201.CDS.1238 or g.25201.CDS.454) and (g.25201.CDS.1904 or g.25201.CDS.976) and (g.25201.CDS.78 or g.25201.CDS.1763) and (g.25201.CDS.1200 or g.25201.CDS.321).
- Prenol-45n teichoic acid-alanine substituted + Peptidoglycan polymer (n-1 subunits) ⇌ Undecaprenyl phosphate + glycerol teichoic acid (n=45), linked, D-ala substituted in the cytosol. Teichoic acid D-alanine substituted export, encoded by unknown gene.
- UDP-N-acetyl-alpha-D-glucosamine(2-) + Undecaprenyl phosphate → UMP + Undecaprenyl diphospho N-acetyl-glucosamine in the cytosol. UDP-N-acetylglucosamine:undecaprenylphosphate N-acetylglucosamine -1-phosphate transferase, encoded by g.25201.CDS.1066.
- Water + 30 UDPglucose + 30 UDP-N-acetyl-D-galactosamine(2-) ⇌ 30 UMP + 30 UDP + minor teichoic acid (acetylgalactosamine glucose phosphate, n=30) in the cytosol. Minor teichoic acid synthesis (n=30), encoded by unknown gene.
- 45 UDP-N-acetyl-D-galactosamine(2-) + 45 UDP-D-glucuronate ⇌ 45 proton + 45 UMP + 45 UDP + teichuronic acid (GlcA + GalNac, 45 repeating unit) in the cytosol. teichuronic acid n=45 unlinked GalNAc-GlcA repeated, encoded by g.25201.CDS.2217 and unknown genes.
- Undecaprenyl phosphate + UDP-N-acetylmuramoyl-L-alanyl-gamma-D-glutamyl-L-lysyl-D-alanyl-D-alanine → UMP + Undecaprenyl-diphospho-N-acetylmuramoyl-L-alanyl-gamma-D-glutamyl-L-lysyl-D-alanyl-D-alanine in the cytosol. phospho-N-acetylmuramoyl-pentapeptide-transferase (gamma-glutamate) (EC 2.7.8.13), encoded by g.25201.CDS.106.
- UDP-N-acetyl-alpha-D-glucosamine(2-) + Undecaprenyl-diphospho-N-acetylmuramoyl-L-alanyl-gamma-D-glutamyl-L-lysyl-D-alanyl-D-alanine → proton + UDP + Undecaprenyl-diphospho-N-acetylmuramoyl-(N-acetylglucosamine)-L-alanyl-gamma-D-glutamyl-L-lysyl-D-alanyl-D-alanine in the cytosol. UDP-N-acetylglucosamine-N-acetylmuramyl-(pentapeptide)pyrophosphoryl-undecaprenol N-acetylglucosamine transferase (EC 2.4.1.227), encoded by g.25201.CDS.456.
- ATP + Ammonium + Undecaprenyl-diphospho-N-acetylmuramoyl-(N-acetylglucosamine)-L-alanyl-gamma-D-glutamyl-L-lysyl-D-alanyl-D-alanine → proton + hydrogenphosphate + ADP + Undecaprenyl-diphospho-N-acetylmuramoyl-(N-acetylglucosamine)-L-alanyl-D-isoglutaminyl-L-lysyl-D-alanyl-D-alanine in the cytosol. glutamine synthetase (uaaGgla) (EC 6.3.1.2, 6.3.5.-), encoded by g.25201.CDS.21.
- Undecaprenyl phosphate + UDP-N-acetylmuramoyl-L-alanyl-D-glutamyl-meso-2,6-diaminopimeloyl-D-alanyl-D-alanine → UMP + Undecaprenyl-diphospho-N-acetylmuramoyl-L-alanyl-D-glutamyl-meso-2,6-diaminopimeloyl-D-alanyl-D-alanine in the cytosol. phospho-N-acetylmuramoyl-pentapeptide-transferase (meso-2,6-diaminopimelate) (EC 2.7.8.13), encoded by g.25201.CDS.106.
- UDP-N-acetyl-alpha-D-glucosamine(2-) + Undecaprenyl-diphospho-N-acetylmuramoyl-L-alanyl-D-glutamyl-meso-2,6-diaminopimeloyl-D-alanyl-D-alanine → proton + UDP + Undecaprenyl-diphospho-N-acetylmuramoyl-(N-acetylglucosamine)-L-ala-D-glu-meso-2,6-diaminopimeloyl-D-ala-D-ala in the cytosol. UDP-N-acetylglucosamine-N-acetylmuramyl-(pentapeptide)pyrophosphoryl-undecaprenol N-acetylglucosamine transferase (EC 2.4.1.227), encoded by g.25201.CDS.456.
- ATP + Ammonium + Undecaprenyl-diphospho-N-acetylmuramoyl-(N-acetylglucosamine)-L-ala-D-glu-meso-2,6-diaminopimeloyl-D-ala-D-ala → proton + hydrogenphosphate + ADP + Undecaprenyl-diphospho-N-acetylmuramoyl-(N-acetylglucosamine)-L-alanyl-D-glutaminyl-meso-2,6-diaminopimeloyl-D-alanyl-D-alanine in the cytosol. glutamine synthetase (uaagmda) (EC 6.3.1.2), encoded by g.25201.CDS.21.
- proton + Undecaprenyl-diphospho-N-acetylmuramoyl-(N-acetylglucosamine)-L-ala-D-glu-meso-2,6-diaminopimeloyl-D-ala-D-ala + Peptidoglycan polymer (n-1 subunits) → carbon dioxide + Undecaprenyl diphosphate + Peptidoglycan polymer (n subunits) in the cytosol. Peptidoglycan subunit synthesis, encoded by g.25201.CDS.1618 or g.25201.CDS.917.
- Water + Undecaprenyl diphosphate → proton + hydrogenphosphate + Undecaprenyl phosphate in the cytosol. undecaprenyl-diphosphatase, encoded by g.25201.CDS.477.
- Peptidoglycan polymer (n-1 subunits) + Prenol-45n teichoic acid-glucose substituted ⇌ Undecaprenyl phosphate + glycerol teichoic acid (n=45), linked, glucose substituted in the cytosol. Teichoic acid glucose substituted export, encoded by unknown gene.
- Prenol-45n teichoic acid + Peptidoglycan polymer (n-1 subunits) ⇌ Undecaprenyl phosphate + glycerol teichoic acid (n=45), linked, unsubstituted in the cytosol. Teichoic acid unsubstituted export, encoded by unknown gene.
- 45 UDPglucose + Prenol-45n teichoic acid ⇌ 45 proton + 45 UDP + Prenol-45n teichoic acid-glucose substituted in the cytosol. Polyglycerol-phosphate alpha-glucosyltransferase, encoded by g.25201.CDS.1635 or g.25201.CDS.1435 or g.25201.CDS.1971 or g.25201.CDS.1779.
- Ethanolamine → acetaldehyde + Ammonium in the cytosol. Ethanolamine ammonia-lyase (EC 4.3.1.7), encoded by (g.25201.CDS.2562 or g.25201.CDS.1320) or (g.25201.CDS.1030 or g.25201.CDS.2091) or g.25201.CDS.1653.
- hydrogenphosphate + Ethanolamine → Hydrogen peroxide + (2-Aminoethyl)phosphonate in the cytosol. Ethanolamine phosphorylase, encoded by g.25201.CDS.174.
- Acetyl-CoA + D-Glucosamine 1-phosphate → proton + Coenzyme A + N-Acetyl-D-glucosamine 1-phosphate in the cytosol. glucosamine-1-phosphate N-acetyltransferase (EC 2.3.1.157, 2.3.1.4), encoded by g.25201.CDS.414 and g.25201.CDS.414.
- ATP + Ammonium + Undecaprenyl-diphospho-N-acetylmuramoyl-(N-acetylglucosamine)-L-alanyl-D-glutamyl-L-lysyl-D-alanyl-D-alanine → proton + hydrogenphosphate + ADP + Undecaprenyl-diphospho-N-acetylmuramoyl-(N-acetylglucosamine)-L-alanyl-D-glutaminyl-L-lysyl-D-alanyl-D-alanine in the cytosol. glutamine synthetase (uaaAgld) (EC 6.3.1.2), encoded by g.25201.CDS.21.
- fa6coa,Iso-C16:0 CoA Isohexadecanoyl-CoA + Glycerol 3-phosphate ⇌ Coenzyme A + 1-hexadecanoyl-sn-glycerol 3-phosphate in the cytosol. Hexadecanoyl(palmitoyl)-glycerol-3-phosphate O-acyltransferase, encoded by g.25201.CDS.1922 and g.25201.CDS.359.
- UDPglucose + 1,2-Diisoheptadecanoyl-sn-glycerol ⇌ proton + UDP + Monoglucosyl-1,2 diisoheptadecanoylglycerol in the cytosol. isoheptadecanoyl-UDP-glucosyltransferase (monoglucosyl), encoded by unknown gene.
- UDPglucose + Monoglucosyl-1,2 diisoheptadecanoylglycerol ⇌ proton + UDP + Diglucosyl-1,2 diisoheptadecanoylglycerol in the cytosol. isoheptadecanoyl-UDP-glucosyltransferase (diglucosyl), encoded by unknown gene.
- 24 CDPglycerol + Diglucosyl-1,2 diisoheptadecanoylglycerol ⇌ 24 proton + 24 CMP + Isoheptadecanoyllipoteichoic acid (n=24), linked, unsubstituted in the cytosol. isoheptadecanoyl-lipoteichoic acid synthesis (n=24), linked, unsubstituted, encoded by unknown gene.
- 24 UDPglucose + Isoheptadecanoyllipoteichoic acid (n=24), linked, unsubstituted ⇌ 24 proton + 24 UDP + Isoheptadecanoyllipoteichoic acid (n=24), linked, glucose substituted in the cytosol. Isoheptadecanoyl-lipoteichoic acid synthesis n=24 linked glucose substituted, encoded by g.25201.CDS.1971 or g.25201.CDS.1779 or g.25201.CDS.1635 or g.25201.CDS.1435.
- 24 ATP + 24 D-alanine + Isoheptadecanoyllipoteichoic acid (n=24), linked, unsubstituted → 24 Water + 24 AMP + 24 Diphosphate + Isoheptadecanoyllipoteichoic acid (n=24), linked, D-alanine substituted in the cytosol. Isoheptadecanoyl-lipoteichoic acid synthesis n=24 unlinked D-alanine substituted, encoded by g.25201.CDS.1904 or g.25201.CDS.976.
- 24 UDP-N-acetyl-alpha-D-glucosamine(2-) + Isoheptadecanoyllipoteichoic acid (n=24), linked, unsubstituted ⇌ 24 proton + 24 UDP + Isoheptadecanoyllipoteichoic acid (n=24), linked, N-acetyl-D-glucosamine in the cytosol. isoheptadecanoyl-lipoteichoic acid synthesis (n=24), linked, N-acetylglucosamine substituted, encoded by g.25201.CDS.1066.
- D-Glucosamine 1-phosphate ⇌ D-Glucosamine 6-phosphate in the cytosol. phosphoglucosamine mutase (EC 5.4.2.10), encoded by g.25201.CDS.846 or g.25201.CDS.1630.
- Stearoyl-CoA (n-C18:0CoA) + Glycerol 3-phosphate → Coenzyme A + 1-octadecanoyl-sn-glycerol 3-phosphate in the cytosol. Stearoyl-glycerol-3-phosphate O-acyltransferase, encoded by g.25201.CDS.1922 and g.25201.CDS.359.
- 1,2-Diacyl-sn-glycerol (dioctadecanoyl, n-C18:0) + UDPglucose → proton + UDP + Monoglucosyl-1,2 distearoylglycerol in the cytosol. Stearoyl-UDP-glucosyltransferase monoglucosyl, encoded by unknown gene.
- UDPglucose + Monoglucosyl-1,2 distearoylglycerol → proton + UDP + Diglucosyl-1,2 distearoylglycerol in the cytosol. Stearoyl-UDP-glucosyltransferase diglucosyl, encoded by unknown gene.
- 24 CDPglycerol + Diglucosyl-1,2 distearoylglycerol ⇌ 24 proton + 24 CMP + Stearoyllipoteichoic acid (n=24), linked, unsubstituted in the cytosol. stearoyl-lipoteichoic acid synthesis (n=24), linked, unsubstituted, encoded by unknown gene.
- 24 UDPglucose + Stearoyllipoteichoic acid (n=24), linked, unsubstituted ⇌ 24 proton + 24 UDP + Stearoyllipoteichoic acid (n=24), linked, glucose substituted in the cytosol. Stearoyl-lipoteichoic acsd synthesis n=24 linked glucose substituted, encoded by g.25201.CDS.1971 or g.25201.CDS.1779 or g.25201.CDS.1435 or g.25201.CDS.1635.
- 24 ATP + 24 D-alanine + Stearoyllipoteichoic acid (n=24), linked, unsubstituted → 24 Water + 24 AMP + 24 Diphosphate + Stearoyllipoteichoic acid (n=24), linked, D-alanine substituted in the cytosol. Stearoyl-lipoteichoic acid synthesis n=24 unlinked D-alanine substituted, encoded by g.25201.CDS.1904 or g.25201.CDS.976.
- 24 UDP-N-acetyl-alpha-D-glucosamine(2-) + Stearoyllipoteichoic acid (n=24), linked, unsubstituted ⇌ 24 proton + 24 UDP + Stearoyllipoteichoic acid (n=24), linked, N-acetyl-D-glucosamine in the cytosol. stearoyl-lipoteichoic acid synthesis (n=24), linked, N-acetylglucosamine substituted, encoded by g.25201.CDS.1066.
- Tetradecanoyl-CoA (n-C14:0CoA) + Glycerol 3-phosphate ⇌ Coenzyme A + 1-tetradecanoyl-sn-glycerol 3-phosphate in the cytosol. Tetradecanoyl-CoA(myristoyl)-glycerol-3-phosphate O-acyltransferase, encoded by g.25201.CDS.1922 and g.25201.CDS.359.
- Diglucosyl-1,2 dianteisoheptadecanoylglycerol + 24 CDPglycerol ⇌ 24 proton + 24 CMP + Anteisoheptadecanoyllipoteichoic acid (n=24), linked, unsubstituted in the cytosol. anteisoheptadecanoyl-lipoteichoic acid synthesis (n=24), linked, unsubstituted, encoded by unknown gene.
- 24 UDPglucose + Anteisoheptadecanoyllipoteichoic acid (n=24), linked, unsubstituted ⇌ 24 proton + 24 UDP + Anteisoheptadecanoyllipoteichoic acid (n=24), linked, glucose substituted in the cytosol. Anteisoheptadecanoyl-lipoteichoic acid synthesis n=24 linked glucose substituted, encoded by g.25201.CDS.1779 or g.25201.CDS.1971 or g.25201.CDS.1635 or g.25201.CDS.1435.
- 24 ATP + 24 D-alanine + Anteisoheptadecanoyllipoteichoic acid (n=24), linked, unsubstituted → 24 Water + 24 AMP + 24 Diphosphate + Anteisoheptadecanoyllipoteichoic acid (n=24), linked, D-alanine substituted in the cytosol. Anteisoheptadecanoyl-lipoteichoic acid synthesis n=24 unlinked D-alanine substituted, encoded by g.25201.CDS.1904 or g.25201.CDS.976.
- 24 UDP-N-acetyl-alpha-D-glucosamine(2-) + Anteisoheptadecanoyllipoteichoic acid (n=24), linked, unsubstituted ⇌ 24 proton + 24 UDP + Anteisoheptadecanoyllipoteichoic acid (n=24), linked, N-acetyl-D-glucosamine in the cytosol. anteisoheptadecanoyl-lipoteichoic acid synthesis (n=24), linked, N-acetylglucosamine substituted, encoded by g.25201.CDS.1066.
- 24 UDPglucose + Myristoyllipoteichoic acid (n=24), linked, unsubstituted ⇌ 24 proton + 24 UDP + Myristoyllipoteichoic acid (n=24), linked, glucose substituted in the cytosol. Myristoyl-lipoteichoic acid synthesis n=24 linked glucose substituted, encoded by g.25201.CDS.1435 or g.25201.CDS.1635 or g.25201.CDS.1971 or g.25201.CDS.1779.
- 24 UDPglucose + Palmitoyllipoteichoic acid (n=24), linked, unsubstituted ⇌ 24 proton + 24 UDP + Palmitoyllipoteichoic acid (n=24), linked, glucose substituted in the cytosol. Palmitoyl-lipoteichoic acid synthesis n=24 linked glucose substituted, encoded by g.25201.CDS.1435 or g.25201.CDS.1635 or g.25201.CDS.1971 or g.25201.CDS.1779.
- 24 UDPglucose + Anteisopentadecanoyllipoteichoic acid (n=24), linked, unsubstituted ⇌ 24 proton + 24 UDP + Anteisopentadecanoyllipoteichoic acid (n=24), linked, glucose substituted in the cytosol. Anteisopentadecanoyl-lipoteichoic acid synthesis n=24 linked glucose substituted, encoded by g.25201.CDS.1435 or g.25201.CDS.1635 or g.25201.CDS.1971 or g.25201.CDS.1779.
- 24 UDPglucose + Isotetradecanoyllipoteichoic acid (n=24), linked, unsubstituted ⇌ 24 proton + 24 UDP + Isotetradecanoyllipoteichoic acid (n=24), linked, glucose substituted in the cytosol. Isotetradecanoyl-lipoteichoic acid synthesis n=24 linked glucose substituted, encoded by g.25201.CDS.1779 or g.25201.CDS.1971 or g.25201.CDS.1435 or g.25201.CDS.1635.
- 24 UDPglucose + Isopentadecanoyllipoteichoic acid (n=24), linked, unsubstituted ⇌ 24 proton + 24 UDP + Isopentadecanoyllipoteichoic acid (n=24), linked, glucose substituted in the cytosol. Isopentadecanoyl-lipoteichoic acid synthesis n=24 linked glucose substituted, encoded by g.25201.CDS.1635 or g.25201.CDS.1435 or g.25201.CDS.1971 or g.25201.CDS.1779.
- 24 UDPglucose + Isohexadecanoyllipoteichoic acid (n=24), linked, unsubstituted ⇌ 24 proton + 24 UDP + Isohexadecanoyllipoteichoic acid (n=24), linked, glucose substituted in the cytosol. Isohexadecanoyl-lipoteichoic acid synthesis n=24 linked glucose substituted, encoded by g.25201.CDS.1435 or g.25201.CDS.1635 or g.25201.CDS.1971 or g.25201.CDS.1779.
- 24 ATP + 24 D-alanine + Myristoyllipoteichoic acid (n=24), linked, unsubstituted → 24 Water + 24 AMP + 24 Diphosphate + Myristoyllipoteichoic acid (n=24), linked, D-alanine substituted in the cytosol. Myristoyl-lipoteichoic acid synthesis n=24 unlinked D-alanine substituted, encoded by g.25201.CDS.1904 or g.25201.CDS.976.
- 24 ATP + 24 D-alanine + Palmitoyllipoteichoic acid (n=24), linked, unsubstituted → 24 Water + 24 AMP + 24 Diphosphate + Palmitoyllipoteichoic acid (n=24), linked, D-alanine substituted in the cytosol. Palmitoyl-lipoteichoic acid synthesis n=24 unlinked D-alanine substituted, encoded by g.25201.CDS.1904 or g.25201.CDS.976.
- 24 ATP + 24 D-alanine + Anteisopentadecanoyllipoteichoic acid (n=24), linked, unsubstituted → 24 Water + 24 AMP + 24 Diphosphate + Anteisopentadecanoyllipoteichoic acid (n=24), linked, D-alanine substituted in the cytosol. Anteisopentadecanoyl-lipoteichoic acid synthesis n=24 unlinked D-alanine substituted, encoded by g.25201.CDS.976 or g.25201.CDS.1904.
- 24 ATP + 24 D-alanine + Isotetradecanoyllipoteichoic acid (n=24), linked, unsubstituted → 24 Water + 24 AMP + 24 Diphosphate + Isotetradecanoyllipoteichoic acid (n=24), linked, D-alanine substituted in the cytosol. Isotetradecanoyl-lipoteichoic acid synthesis n=24 unlinked D-alanine substituted, encoded by g.25201.CDS.1904 or g.25201.CDS.976.
- 24 ATP + 24 D-alanine + Isopentadecanoyllipoteichoic acid (n=24), linked, unsubstituted → 24 Water + 24 AMP + 24 Diphosphate + Isopentadecanoyllipoteichoic acid (n=24), linked, D-alanine substituted in the cytosol. Isopentadecanoyl-lipoteichoic acid synthesis n=24 unlinked D-alanine substituted, encoded by g.25201.CDS.1904 or g.25201.CDS.976.
- 24 ATP + 24 D-alanine + Isohexadecanoyllipoteichoic acid (n=24), linked, unsubstituted → 24 Water + 24 AMP + 24 Diphosphate + Isohexadecanoyllipoteichoic acid (n=24), linked, D-alanine substituted in the cytosol. Isohexadecanoyl-lipoteichoic acid synthesis n=24 unlinked D-alanine substituted, encoded by g.25201.CDS.1904 or g.25201.CDS.976.
- 24 UDP-N-acetyl-alpha-D-glucosamine(2-) + Myristoyllipoteichoic acid (n=24), linked, unsubstituted ⇌ 24 proton + 24 UDP + Myristoyllipoteichoic acid (n=24), linked, N-acetyl-D-glucosamine in the cytosol. myristoyl-lipoteichoic acid synthesis (n=24), linked, N-acetylglucosamine substituted, encoded by g.25201.CDS.1066.
- 24 UDP-N-acetyl-alpha-D-glucosamine(2-) + Palmitoyllipoteichoic acid (n=24), linked, unsubstituted ⇌ 24 proton + 24 UDP + Palmitoyllipoteichoic acid (n=24), linked, N-acetyl-D-glucosamine in the cytosol. palmitoyl-lipoteichoic acid synthesis (n=24), linked, N-acetylglucosamine substituted, encoded by g.25201.CDS.1066.
- 24 UDP-N-acetyl-alpha-D-glucosamine(2-) + Anteisopentadecanoyllipoteichoic acid (n=24), linked, unsubstituted ⇌ 24 proton + 24 UDP + Anteisopentadecanoyllipoteichoic acid (n=24), linked, N-acetyl-D-glucosamine in the cytosol. anteisopentadecanoyl-lipoteichoic acid synthesis (n=24), linked, N-acetylglucosamine substituted, encoded by g.25201.CDS.1066.
- 24 UDP-N-acetyl-alpha-D-glucosamine(2-) + Isotetradecanoyllipoteichoic acid (n=24), linked, unsubstituted ⇌ 24 proton + 24 UDP + Isotetradecanoyllipoteichoic acid (n=24), linked, N-acetyl-D-glucosamine in the cytosol. isotetradecanoyl-lipoteichoic acid synthesis (n=24), linked, N-acetylglucosamine substituted, encoded by g.25201.CDS.1066.
- 24 UDP-N-acetyl-alpha-D-glucosamine(2-) + Isopentadecanoyllipoteichoic acid (n=24), linked, unsubstituted ⇌ 24 proton + 24 UDP + Isopentadecanoyllipoteichoic acid (n=24), linked, N-acetyl-D-glucosamine in the cytosol. isopentadecanoyl-lipoteichoic acid synthesis (n=24), linked, N-acetylglucosamine substituted, encoded by g.25201.CDS.1066.
- 24 UDP-N-acetyl-alpha-D-glucosamine(2-) + Isohexadecanoyllipoteichoic acid (n=24), linked, unsubstituted ⇌ 24 proton + 24 UDP + Isohexadecanoyllipoteichoic acid (n=24), linked, N-acetyl-D-glucosamine in the cytosol. isohexadecanoyl-lipoteichoic acid synthesis (n=24), linked, N-acetylglucosamine substituted, encoded by g.25201.CDS.1066.
- proton + Nicotinamide adenine dinucleotide phosphate - reduced + UDP-N-acetyl-3-O-(1-carboxyvinyl)-D-glucosamine → Nicotinamide adenine dinucleotide phosphate + UDP-N-acetylmuramate in the cytosol. UDP-N-acetylenolpyruvoylglucosamine reductase (EC 1.3.1.98), encoded by g.25201.CDS.371.
- ATP + L-alanine + UDP-N-acetylmuramate → proton + hydrogenphosphate + ADP + UDP-N-acetylmuramoyl-L-alanine in the cytosol. UDP-N-acetylmuramoyl-L-alanine synthetase (EC 6.3.2.8), encoded by g.25201.CDS.1224.
- ATP + D-Glutamate + UDP-N-acetylmuramoyl-L-alanine → proton + hydrogenphosphate + ADP + UDP-N-acetylmuramoyl-L-alanyl-D-glutamate in the cytosol. UDP-N-acetylmuramoyl-L-alanyl-D-glutamate synthetase (EC 6.3.2.9), encoded by g.25201.CDS.345.
- meso-2,6-Diaminoheptanedioate + ATP + UDP-N-acetylmuramoyl-L-alanyl-D-glutamate → proton + hydrogenphosphate + ADP + UDP-N-acetylmuramoyl-L-alanyl-D-gamma-glutamyl-meso-2,6-diaminopimelate in the cytosol. UDP-N-acetylmuramoyl-L-alanyl-D-glutamyl-meso-2,6-diaminopimelate synthetase (EC 6.3.2.13), encoded by unknown gene.
- ATP + D-Alanyl-D-alanine + UDP-N-acetylmuramoyl-L-alanyl-D-gamma-glutamyl-meso-2,6-diaminopimelate → proton + hydrogenphosphate + ADP + UDP-N-acetylmuramoyl-L-alanyl-D-glutamyl-meso-2,6-diaminopimeloyl-D-alanyl-D-alanine in the cytosol. UDP-N-acetylmuramoyl-L-alanyl-D-glutamyl-meso-2,6-diaminopimeloyl-D-alanyl-D-alanine synthetase (EC 6.3.2.10), encoded by g.25201.CDS.720.
- 8 Isopentenyl diphosphate + Farnesyl diphosphate → 8 Diphosphate + Undecaprenyl diphosphate in the cytosol. Undecaprenyl diphosphate synthase (EC 2.5.1, 2.5.1.31, 2.5.1.), encoded by g.25201.CDS.611.

Subsystem: Cell wall biosynthesis